# Nucleotide metabolism - Thiomicrorhabdus lithotrophica
KEGG pathway tlh01232
Organism: Thiomicrorhabdus lithotrophica (Prokaryotes > Bacteria > other Gammaproteobacteria > Thiomicrorhabdus)
Derived from the reference map by orthology, which does not show that the pathway is active here.
Class: Pathway map

Deoxyribonucleotide biosynthesis, ADP/GDP/CDP/UDP => dATP/dGTP/dCTP/dUTP (module M00053, complete in this genome)
Step 1: ADP => dADP. dADP + Thioredoxin disulfide + H2O <=> Thioredoxin + ADP (R02017, EC 1.17.4.1). Catalysed by ribonucleoside-diphosphate reductase alpha chain: nrdA (NR989_09645); ribonucleoside-diphosphate reductase beta chain: nrdB (NR989_09690).
Step 2: dADP <=> dATP. ATP + dADP <=> ADP + dATP (R01137, EC 2.7.4.6). Catalysed by nucleoside-diphosphate kinase: ndk (NR989_08210).
Step 3: New starting compound: GDP => dGDP. dGDP + Thioredoxin disulfide + H2O <=> GDP + Thioredoxin (R02019, EC 1.17.4.1). Catalysed by ribonucleoside-diphosphate reductase alpha chain: nrdA; ribonucleoside-diphosphate reductase beta chain: nrdB.
Step 4: dGDP <=> dGTP. ATP + dGDP <=> ADP + dGTP (R01857, EC 2.7.4.6). Catalysed by nucleoside-diphosphate kinase: ndk.
Step 5: New starting compound: CDP => dCDP. dCDP + Thioredoxin disulfide + H2O <=> Thioredoxin + CDP (R02024, EC 1.17.4.1). Catalysed by ribonucleoside-diphosphate reductase alpha chain: nrdA; ribonucleoside-diphosphate reductase beta chain: nrdB.
Step 6: dCDP <=> dCTP. ATP + dCDP <=> ADP + dCTP (R02326, EC 2.7.4.6). Catalysed by nucleoside-diphosphate kinase: ndk.
Step 7: New starting compound: UDP <=> dUDP. dUDP + Thioredoxin disulfide + H2O <=> Thioredoxin + UDP (R02018, EC 1.17.4.1). Catalysed by ribonucleoside-diphosphate reductase alpha chain: nrdA; ribonucleoside-diphosphate reductase beta chain: nrdB.
Step 8: dUDP <=> dUTP. ATP + dUDP <=> ADP + dUTP (R02331, EC 2.7.4.6). Catalysed by nucleoside-diphosphate kinase: ndk.

Pyrimidine deoxyribonucleotide biosynthesis, UDP => dTTP (module M00938, complete in this genome)
Step 1: UDP <=> dUDP. Reaction R02018 (nrdA, nrdB), as in step 7 of module M00053.
Step 2: dUDP <=> dUTP. Reaction R02331 (ndk), as in step 8 of module M00053.
Step 3: dUTP => dUMP. dUTP + H2O <=> dUMP + Diphosphate (R02100, EC 3.6.1.23). Catalysed by dUTP diphosphatase: dut (NR989_10235).
Step 4: dUMP => dTMP. dUMP + 5,10-Methylenetetrahydrofolate <=> Dihydrofolate + dTMP (R02101, EC 2.1.1.45). Catalysed by thymidylate synthase: NR989_08445.
Step 5: dTMP => dTDP. ATP + dTMP <=> ADP + dTDP (R02094, EC 2.7.4.9). Catalysed by dTMP kinase: tmk (NR989_04100).
Step 6: dTDP <=> dTTP. ATP + dTDP <=> ADP + dTTP (R02093, EC 2.7.4.6). Catalysed by nucleoside-diphosphate kinase: ndk.

Guanine ribonucleotide biosynthesis, IMP => GDP,GTP (module M00050, complete in this genome)
Step 1: IMP => Xanthosine 5'-phosphate. IMP + NAD+ + H2O <=> Xanthosine 5'-phosphate + NADH + H+ (R01130, EC 1.1.1.205). Catalysed by IMP dehydrogenase: guaB (NR989_03250).
Step 2: Xanthosine 5'-phosphate => GMP. ATP + Xanthosine 5'-phosphate + Ammonia <=> AMP + Diphosphate + GMP (R01230, EC 6.3.5.2). Catalysed by GMP synthase (glutamine-hydrolysing): guaA (NR989_03255). Alternatively: ATP + Xanthosine 5'-phosphate + L-Glutamine + H2O <=> AMP + Diphosphate + GMP + L-Glutamate (R01231, EC 6.3.5.2). Catalysed by GMP synthase (glutamine-hydrolysing): guaA.
Step 3: GMP <=> GDP. ATP + GMP <=> ADP + GDP (R00332, EC 2.7.4.8). Catalysed by guanylate kinase: gmk (NR989_11340).
Step 4: GDP <=> GTP. ATP + GDP <=> ADP + GTP (R00330, EC 2.7.4.6). Catalysed by nucleoside-diphosphate kinase: ndk.

Pyrimidine ribonucleotide biosynthesis, UMP => UDP/UTP,CDP/CTP (module M00052, complete in this genome)
Step 1: UMP <=> UDP. ATP + UMP <=> ADP + UDP (R00158, EC 2.7.4.22). Catalysed by uridylate kinase: pyrH (NR989_06040).
Step 2: UDP <=> UTP. ATP + UDP <=> ADP + UTP (R00156, EC 2.7.4.6). Catalysed by nucleoside-diphosphate kinase: ndk.
Step 3: UTP => CTP. ATP + UTP + Ammonia <=> ADP + Orthophosphate + CTP (R00571, EC 6.3.4.2). Catalysed by CTP synthase: NR989_05925. Alternatively: ATP + UTP + L-Glutamine + H2O <=> ADP + Orthophosphate + CTP + L-Glutamate (R00573, EC 6.3.4.2). Catalysed by CTP synthase: NR989_05925.
Step 4: CTP <=> CDP. ATP + CDP <=> ADP + CTP (R00570, EC 2.7.4.6). Catalysed by nucleoside-diphosphate kinase: ndk.

Adenine ribonucleotide biosynthesis, IMP => ADP,ATP (module M00049, complete in this genome)
Step 1: IMP => N6-(1,2-Dicarboxyethyl)-AMP. GTP + IMP + L-Aspartate <=> GDP + Orthophosphate + N6-(1,2-Dicarboxyethyl)-AMP (R01135, EC 6.3.4.4). Catalysed by adenylosuccinate synthase: NR989_04890.
Step 2: N6-(1,2-Dicarboxyethyl)-AMP => AMP. N6-(1,2-Dicarboxyethyl)-AMP <=> Fumarate + AMP (R01083, EC 4.3.2.2). Catalysed by adenylosuccinate lyase: purB (NR989_05180).
Step 3: AMP <=> ADP. ATP + AMP <=> 2 ADP (R00127, EC 2.7.4.3). Catalysed by adenylate kinase: adk (NR989_10820).
Step 4: ADP <=> ATP. ATP + NDP <=> ADP + Nucleoside triphosphate (R00331, EC 2.7.4.6). Catalysed by nucleoside-diphosphate kinase: ndk.

Adenine ribonucleotide degradation, AMP => Urate (module M00958, partly present)
Step 1: AMP => IMP. Reaction R00181. No gene is listed for this step.
Step 2: IMP => Inosine. IMP + H2O <=> Inosine + Orthophosphate (R01126, EC 3.1.3.5, 3.1.3.-). Catalysed by 5'/3'-nucleotidase: surE (NR989_05900); GMP/IMP 5'-nucleotidase: yrfG (NR989_09660).
Step 3: From the substrate of step 1: AMP => Adenosine. AMP + H2O <=> Adenosine + Orthophosphate (R00183, EC 3.1.3.5). Catalysed by 5'/3'-nucleotidase: surE.
Step 4: Adenosine => Inosine. Adenosine + H2O <=> Inosine + Ammonia (R01560, EC 3.5.4.4). Catalysed by purine-nucleoside/S-methyl-5'-thioadenosine phosphorylase / adenosine deaminase: pgeF (NR989_06615).
Step 5: Inosine <=> Hypoxanthine. Inosine + Orthophosphate <=> Hypoxanthine + alpha-D-Ribose 1-phosphate (R01863, EC 2.4.2.1). Catalysed by purine-nucleoside/S-methyl-5'-thioadenosine phosphorylase / adenosine deaminase: pgeF; purine/pyrimidine-nucleoside phosphorylase: NR989_07875.
Step 6: Hypoxanthine => Xanthine. Reaction R01768 or R01769. No gene is listed for this step.
Step 7: Xanthine => Urate. Reaction R02103 or R02107. No gene is listed for this step.

Guanine ribonucleotide degradation, GMP => Urate (module M00959, partly present)
Step 1: GMP => Guanosine. GMP + H2O <=> Guanosine + Orthophosphate (R01227, EC 3.1.3.5, 3.1.3.-). Catalysed by 5'/3'-nucleotidase: surE; GMP/IMP 5'-nucleotidase: yrfG.
Step 2: Guanosine <=> Guanine. Guanosine + Orthophosphate <=> Guanine + alpha-D-Ribose 1-phosphate (R02147, EC 2.4.2.1). Catalysed by purine-nucleoside/S-methyl-5'-thioadenosine phosphorylase / adenosine deaminase: pgeF; purine/pyrimidine-nucleoside phosphorylase: NR989_07875.
Step 3: Guanine => Xanthine. Reaction R01676. No gene is listed for this step.
Step 4: Xanthine => Urate. Reaction R02103 or R02107. No gene is listed for this step.

Further reactions
* AMP => Adenine. AMP + H2O <=> Adenine + D-Ribose 5-phosphate (R00182, EC 3.2.2.4). Catalysed by pyrimidine/purine-5'-nucleotide nucleosidase: ppnN (NR989_10130).
* Adenine <=> AMP. AMP + Diphosphate <=> Adenine + 5-Phospho-alpha-D-ribose 1-diphosphate (R00190, EC 2.4.2.7). Catalysed by adenine phosphoribosyltransferase: NR989_00665.
* dGTP => Deoxyguanosine. dGTP + H2O <=> Deoxyguanosine + Triphosphate (R01856, EC 3.1.5.1). Catalysed by dGTPase: NR989_07090.
* dGMP => Deoxyguanosine. dGMP + H2O <=> Deoxyguanosine + Orthophosphate (R01968, EC 3.1.3.5). Catalysed by 5'/3'-nucleotidase: surE.
* dGMP <=> dGDP. ATP + dGMP <=> ADP + dGDP (R02090, EC 2.7.4.8). Catalysed by guanylate kinase: gmk.
* CMP => Cytosine. CMP + H2O <=> Cytosine + D-Ribose 5-phosphate (R00510, EC 3.2.2.10). Catalysed by pyrimidine/purine-5'-nucleotide nucleosidase: ppnN.
* Uracil => UMP. UMP + Diphosphate <=> Uracil + 5-Phospho-alpha-D-ribose 1-diphosphate (R00966, EC 2.4.2.9). Catalysed by uracil phosphoribosyltransferase: upp (NR989_06850); pyrimidine operon attenuation protein / uracil phosphoribosyltransferase: pyrR (NR989_09920).
* UMP => Uridine. UMP + H2O <=> Uridine + Orthophosphate (R00963, EC 3.1.3.5). Catalysed by 5'/3'-nucleotidase: surE.
* UMP => Uracil. UMP + H2O <=> Uracil + D-Ribose 5-phosphate (R12955, EC 3.2.2.10). Catalysed by pyrimidine/purine-5'-nucleotide nucleosidase: ppnN.
* Uridine <=> Uracil. Uridine + Orthophosphate <=> Uracil + alpha-D-Ribose 1-phosphate (R01876, EC 2.4.2.2). Catalysed by purine/pyrimidine-nucleoside phosphorylase: NR989_07875.
* CMP => Cytidine. CMP + H2O <=> Cytidine + Orthophosphate (R00511, EC 3.1.3.5). Catalysed by 5'/3'-nucleotidase: surE.
* CMP <=> CDP. ATP + CMP <=> ADP + CDP (R00512, EC 2.7.4.25). Catalysed by CMP/dCMP kinase: cmk (NR989_05570).
* Cytidine <=> Cytosine. Cytidine + Orthophosphate <=> Cytosine + alpha-D-Ribose 1-phosphate (R02296, EC 2.4.2.2). Catalysed by purine/pyrimidine-nucleoside phosphorylase: NR989_07875.
* dUMP => dUDP. ATP + dUMP <=> ADP + dUDP (R02098, EC 2.7.4.9). Catalysed by dTMP kinase: tmk.
* dUMP => Deoxyuridine. dUMP + H2O <=> Deoxyuridine + Orthophosphate (R02102, EC 3.1.3.5). Catalysed by 5'/3'-nucleotidase: surE.
* dCMP => Deoxycytidine. dCMP + H2O <=> Deoxycytidine + Orthophosphate (R01664, EC 3.1.3.5). Catalysed by 5'/3'-nucleotidase: surE.
* dCMP <=> dCDP. ATP + dCMP <=> ADP + dCDP (R01665, EC 2.7.4.25). Catalysed by CMP/dCMP kinase: cmk.
* dCTP => dUTP. dCTP + H2O <=> dUTP + Ammonia (R02325, EC 3.5.4.13). Catalysed by dCTP deaminase: dcd (NR989_07245).
* dTMP => Thymidine. dTMP + H2O <=> Thymidine + Orthophosphate (R01569, EC 3.1.3.5). Catalysed by 5'/3'-nucleotidase: surE.
* dTMP => Thymine. dTMP + H2O <=> Thymine + 2-Deoxy-D-ribose 1-phosphate (R12956, EC 3.2.2.10). Catalysed by pyrimidine/purine-5'-nucleotide nucleosidase: ppnN.
* Thymidine <=> Thymine. Thymidine + Orthophosphate <=> Thymine + 2-Deoxy-D-ribose 1-phosphate (R01570, EC 2.4.2.2). Catalysed by purine/pyrimidine-nucleoside phosphorylase: NR989_07875.
* dTTP => dTMP. dTTP + H2O <=> dTMP + Diphosphate (R11323, EC 3.6.1.-). Catalysed by nucleoside triphosphate pyrophosphatase: NR989_08870.
* Adenosine <=> Adenine. Adenosine + Orthophosphate <=> Adenine + alpha-D-Ribose 1-phosphate (R01561, EC 2.4.2.1). Catalysed by purine-nucleoside/S-methyl-5'-thioadenosine phosphorylase / adenosine deaminase: pgeF; purine/pyrimidine-nucleoside phosphorylase: NR989_07875.
* Xanthosine 5'-phosphate => Xanthosine. Xanthosine 5'-phosphate + H2O <=> Xanthosine + Orthophosphate (R02719, EC 3.1.3.5). Catalysed by 5'/3'-nucleotidase: surE.
* Xanthosine <=> Xanthine. Xanthosine + Orthophosphate <=> Xanthine + alpha-D-Ribose 1-phosphate (R02297, EC 2.4.2.1). Catalysed by purine/pyrimidine-nucleoside phosphorylase: NR989_07875.
* UTP => UMP. UTP + H2O <=> UMP + Diphosphate (R00662, EC 3.6.1.-). Catalysed by nucleoside triphosphate pyrophosphatase: NR989_08870.
* CTP => CMP. CTP + H2O <=> CMP + Diphosphate (R00515, EC 3.6.1.-). Catalysed by nucleoside triphosphate pyrophosphatase: NR989_08870.
* XTP => Xanthosine 5'-phosphate. XTP + H2O <=> Xanthosine 5'-phosphate + Diphosphate (R02720, EC 3.6.1.66). Catalysed by XTP/dITP diphosphohydrolase: rdgB (NR989_01560), rdgB (NR989_10795).
* dIDP <=> dITP. ATP + dIDP <=> ADP + dITP (R03530, EC 2.7.4.6). Catalysed by nucleoside-diphosphate kinase: ndk.
* dITP => 2'-Deoxyinosine 5'-phosphate. dITP + H2O <=> 2'-Deoxyinosine 5'-phosphate + Diphosphate (R03531, EC 3.6.1.66). Catalysed by XTP/dITP diphosphohydrolase: rdgB.
* 2'-Deoxyinosine 5'-phosphate => Deoxyinosine. 2'-Deoxyinosine 5'-phosphate + H2O <=> Deoxyinosine + Orthophosphate (R12958, EC 3.1.3.5). Catalysed by 5'/3'-nucleotidase: surE.
* IDP <=> ITP. ATP + IDP <=> ADP + ITP (R00722, EC 2.7.4.6). Catalysed by nucleoside-diphosphate kinase: ndk.
* dAMP <=> dADP. ATP + dAMP <=> ADP + dADP (R01547, EC 2.7.4.3). Catalysed by adenylate kinase: adk.
* dAMP => Deoxyadenosine. dAMP + H2O <=> Deoxyadenosine + Orthophosphate (R02088, EC 3.1.3.5). Catalysed by 5'/3'-nucleotidase: surE.

Modules complete in this genome
* Adenine ribonucleotide biosynthesis, IMP => ADP,ATP (M00049)
* Guanine ribonucleotide biosynthesis, IMP => GDP,GTP (M00050)
* Pyrimidine ribonucleotide biosynthesis, UMP => UDP/UTP,CDP/CTP (M00052)
* Deoxyribonucleotide biosynthesis, ADP/GDP/CDP/UDP => dATP/dGTP/dCTP/dUTP (M00053)
* Pyrimidine deoxyribonucleotide biosynthesis, UDP => dTTP (M00938)
